A KEGG organism pathway
Organism: Nostoc piscinale (Prokaryotes > Bacteria > Cyanobacteriota > Nostoc)
Genes are placed on KEGG's reference pathway by orthology. The organism may not use every step.
Only part of this genome's gene assignments is listed here.

Reaction sequence 1 (genes listed for only part of it)
1. D-Fructose 6-phosphate => D-Glucosamine 6-phosphate. Reaction R00768.
2. D-Glucosamine 6-phosphate => alpha-D-Glucosamine 1-phosphate. alpha-D-Glucosamine 1-phosphate <=> D-Glucosamine 6-phosphate (R02060, EC 5.4.2.10). Catalysed by phosphoglucosamine mutase: glmM (ACX27_19465).
3. alpha-D-Glucosamine 1-phosphate => N-Acetyl-alpha-D-glucosamine 1-phosphate. Acetyl-CoA + alpha-D-Glucosamine 1-phosphate <=> CoA + N-Acetyl-alpha-D-glucosamine 1-phosphate (R05332, EC 2.3.1.157). Catalysed by bifunctional UDP-N-acetylglucosamine pyrophosphorylase / glucosamine-1-phosphate N-acetyltransferase: glmU (ACX27_18850).
4. N-Acetyl-alpha-D-glucosamine 1-phosphate => UDP-N-acetyl-alpha-D-glucosamine. UTP + N-Acetyl-alpha-D-glucosamine 1-phosphate <=> Diphosphate + UDP-N-acetyl-alpha-D-glucosamine (R00416, EC 2.7.7.23). Catalysed by bifunctional UDP-N-acetylglucosamine pyrophosphorylase / glucosamine-1-phosphate N-acetyltransferase: glmU.

Further reactions
* D-Glucose 1-phosphate => CDP-glucose. CTP + D-Glucose 1-phosphate <=> Diphosphate + CDP-glucose (R00956, EC 2.7.7.33). Catalysed by glucose-1-phosphate cytidylyltransferase: ACX27_00905.
* D-Mannose 1-phosphate => GDP-mannose. GTP + D-Mannose 1-phosphate <=> Diphosphate + GDP-mannose (R00885, EC 2.7.7.13). Catalysed by mannose-1-phosphate guanylyltransferase: ACX27_26340.
* D-Glucose 1-phosphate => UDP-glucose. UTP + D-Glucose 1-phosphate <=> Diphosphate + UDP-glucose (R00289, EC 2.7.7.9). Catalysed by UTP---glucose-1-phosphate uridylyltransferase: ACX27_00065.
* alpha-D-Galactose 1-phosphate => UDP-alpha-D-galactose. UDP-glucose + alpha-D-Galactose 1-phosphate <=> D-Glucose 1-phosphate + UDP-alpha-D-galactose (R00955, EC 2.7.7.12). Catalysed by UDPglucose--hexose-1-phosphate uridylyltransferase: ACX27_08640.
* D-Glucose 1-phosphate => ADP-glucose. ATP + D-Glucose 1-phosphate <=> Diphosphate + ADP-glucose (R00948, EC 2.7.7.27). Catalysed by glucose-1-phosphate adenylyltransferase: glgC (ACX27_27915).
* alpha-D-Glucose 6-phosphate <=> D-Fructose 6-phosphate (R13199, EC 5.3.1.9). Catalysed by glucose-6-phosphate isomerase: pgi (ACX27_25515).
* UDP-glucose => UDP-6-sulfoquinovose. UDP-glucose + Sulfite <=> UDP-6-sulfoquinovose + H2O (R05775, EC 3.13.1.1). Catalysed by UDP-sulfoquinovose synthase: ACX27_16050.
* D-Fructose => D-Fructose 6-phosphate. ATP + D-Fructose <=> ADP + D-Fructose 6-phosphate (R00760, EC 2.7.1.4). Catalysed by fructokinase: ACX27_18395.

Name of this pathway: Biosynthesis of nucleotide sugars - Nostoc piscinale
KEGG pathway npz01250
Class: Pathway map

Modules complete in this genome
* UDP-Gal biosynthesis, Gal => UDP-Gal (M00554)
* UDP-GlcNAc biosynthesis, prokaryotes, Fru-6P => UDP-GlcNAc (M00909)
* UDP-MurNAc biosynthesis, Fru-6P => UDP-MurNAc (M00995)
* GDP-Man biosynthesis, Fru-6P => GDP-Man (M01000)
